Microbial metabolism in diverse environments - Pseudarthrobacter defluvii (part 3 of 3)
KEGG pathway pdel01120
Organism: Pseudarthrobacter defluvii (Prokaryotes > Bacteria > Actinomycetota > Pseudarthrobacter)
Derived from the reference map by orthology, which does not show that the pathway is active here.
Only part of this genome's gene assignments is listed here.

## Further reactions
- alpha-D-Glucose <=> alpha-D-Glucose 6-phosphate. Polyphosphate + alpha-D-Glucose <=> Polyphosphate + alpha-D-Glucose 6-phosphate (R02189, EC 2.7.1.63). Catalysed by polyphosphate glucokinase: JCQ34_07660.
- D-Glucose 1-phosphate <=> alpha-D-Glucose 6-phosphate (R00959, EC 5.4.2.2). Catalysed by phosphoglucomutase: JCQ34_00875.
- myo-Inositol <=> 2,4,6/3,5-Pentahydroxycyclohexanone. myo-Inositol + NAD+ <=> 2,4,6/3,5-Pentahydroxycyclohexanone + NADH + H+ (R01183, EC 1.1.1.18). Catalysed by myo-inositol 2-dehydrogenase / D-chiro-inositol 1-dehydrogenase: JCQ34_04035, JCQ34_04435.
- 2,4,6/3,5-Pentahydroxycyclohexanone <=> 3D-3,5/4-Trihydroxycyclohexane-1,2-dione. 2,4,6/3,5-Pentahydroxycyclohexanone <=> 3D-3,5/4-Trihydroxycyclohexane-1,2-dione + H2O (R02782, EC 4.2.1.44). Catalysed by inosose dehydratase: JCQ34_04030, JCQ34_05030.
- 3D-3,5/4-Trihydroxycyclohexane-1,2-dione <=> 5-Deoxy-D-glucuronate. 3D-3,5/4-Trihydroxycyclohexane-1,2-dione + H2O <=> 5-Deoxy-D-glucuronate (R08603, EC 3.7.1.22). Catalysed by 3D-(3,5/4)-trihydroxycyclohexane-1,2-dione acylhydrolase (decyclizing): iolD (JCQ34_04020).
- 5-Deoxy-D-glucuronate <=> 2-Deoxy-5-keto-D-gluconic acid (R08503, EC 5.3.1.30). Catalysed by 5-deoxy-glucuronate isomerase: iolB (JCQ34_04055).
- 2-Deoxy-5-keto-D-gluconic acid <=> 2-Deoxy-5-keto-D-gluconic acid 6-phosphate. 2-Deoxy-5-keto-D-gluconic acid + ATP <=> 2-Deoxy-5-keto-D-gluconic acid 6-phosphate + ADP (R05661, EC 2.7.1.92). Catalysed by 5-dehydro-2-deoxygluconokinase: iolC (JCQ34_04010).
- Benzoyl phosphate <=> Benzoate. Benzoyl phosphate + H2O <=> Benzoate + Orthophosphate (R01421, EC 3.6.1.7). Catalysed by acylphosphatase: JCQ34_04255.
- D-Glucuronate <=> D-Fructuronate (R01482, EC 5.3.1.12). Catalysed by glucuronate isomerase: uxaC.
- Pyridoxine <=> Pyridoxal. Pyridoxine + NADP+ <=> Pyridoxal + NADPH + H+ (R01708, EC 1.1.1.65). Catalysed by pyridoxine 4-dehydrogenase: JCQ34_17995.
- Pyridoxamine <=> Pyridoxal. Pyridoxamine + H2O + Oxygen <=> Pyridoxal + Ammonia + Hydrogen peroxide (R01710, EC 1.4.3.5). Catalysed by pyridoxamine 5'-phosphate oxidase: JCQ34_07235.
- Pyridoxine <=> Pyridoxal. Pyridoxine + Oxygen <=> Pyridoxal + Hydrogen peroxide (R01711, EC 1.4.3.5). Catalysed by pyridoxamine 5'-phosphate oxidase: JCQ34_07235.
- L-Homoserine <=> O-Phospho-L-homoserine. ATP + L-Homoserine <=> ADP + O-Phospho-L-homoserine (R01771, EC 2.7.1.39). Catalysed by homoserine kinase: JCQ34_11855.
- O-Phospho-L-homoserine <=> L-Threonine. O-Phospho-L-homoserine + H2O <=> L-Threonine + Orthophosphate (R01466, EC 4.2.3.1). Catalysed by threonine synthase: JCQ34_11860.
- L-Threonine <=> Glycine. L-Threonine <=> Glycine + Acetaldehyde (R00751, EC 4.1.2.48). Catalysed by threonine aldolase: JCQ34_07990.
- L-Homoserine <=> L-Aspartate 4-semialdehyde. L-Homoserine + NAD+ <=> L-Aspartate 4-semialdehyde + NADH + H+ (R01773, EC 1.1.1.3). Catalysed by homoserine dehydrogenase: JCQ34_00605, JCQ34_11865.
- L-Homoserine <=> L-Aspartate 4-semialdehyde. L-Homoserine + NADP+ <=> L-Aspartate 4-semialdehyde + NADPH + H+ (R01775, EC 1.1.1.3). Catalysed by homoserine dehydrogenase: JCQ34_00605, JCQ34_11865.
- L-Homoserine <=> O-Succinyl-L-homoserine. Succinyl-CoA + L-Homoserine <=> CoA + O-Succinyl-L-homoserine (R01777, EC 2.3.1.46). Catalysed by homoserine O-acetyltransferase/O-succinyltransferase: JCQ34_06410.
- Pectin <=> Pectate. Pectin + n H2O <=> n Methanol + Pectate (R02362, EC 3.1.1.11). Catalysed by pectinesterase: JCQ34_16770.
- Pectate <=> 4-(4-Deoxy-alpha-D-gluc-4-enuronosyl)-D-galacturonate. Pectate <=> 4-(4-Deoxy-alpha-D-gluc-4-enuronosyl)-D-galacturonate + Pectate (R02361, EC 4.2.2.2). Catalysed by pectate lyase: JCQ34_05460, JCQ34_16765.
- L-Rhamnose <=> L-Rhamnulose (R02437, EC 5.3.1.14). Catalysed by L-rhamnose isomerase / sugar isomerase: rhaI (JCQ34_15675).
- L-Rhamnulose <=> L-Rhamnulose 1-phosphate. ATP + L-Rhamnulose <=> ADP + L-Rhamnulose 1-phosphate (R03014, EC 2.7.1.5). Catalysed by rhamnulokinase: JCQ34_15665.
- (S)-Lactate <=> Pyruvate. (S)-Lactate + NAD+ <=> Pyruvate + NADH + H+ (R00703, EC 1.1.1.27). Catalysed by L-lactate dehydrogenase: JCQ34_18575.
- D-Mannonate <=> D-Fructuronate. D-Mannonate + NAD+ <=> D-Fructuronate + NADH + H+ (R02454, EC 1.1.1.57). Catalysed by fructuronate reductase: JCQ34_03080.
- epsilon-Caprolactone <=> 6-Hydroxyhexanoic acid. epsilon-Caprolactone + H2O <=> 6-Hydroxyhexanoic acid (R03751, EC 3.1.1.17). Catalysed by gluconolactonase: JCQ34_08825.
- N-Succinyl-LL-2,6-diaminoheptanedioate <=> LL-2,6-Diaminoheptanedioate. N-Succinyl-LL-2,6-diaminoheptanedioate + H2O <=> Succinate + LL-2,6-Diaminoheptanedioate (R02734, EC 3.5.1.18). Catalysed by succinyl-diaminopimelate desuccinylase: JCQ34_12780.
- LL-2,6-Diaminoheptanedioate <=> meso-2,6-Diaminoheptanedioate (R02735, EC 5.1.1.7). Catalysed by diaminopimelate epimerase: JCQ34_07060.
- meso-2,6-Diaminoheptanedioate <=> L-Lysine. meso-2,6-Diaminoheptanedioate <=> L-Lysine + CO2 (R00451, EC 4.1.1.20). Catalysed by diaminopimelate decarboxylase: lysA (JCQ34_11870).
- Vanillate <=> 3,4-Dihydroxybenzoate. Vanillate + Tetrahydrofolate <=> 3,4-Dihydroxybenzoate + 5-Methyltetrahydrofolate (R10136, EC 2.1.1.341). Catalysed by vanillate/3-O-methylgallate O-demethylase: JCQ34_19080, JCQ34_19110.
- D-Fructose <=> D-Fructose 1-phosphate. Protein N(pi)-phospho-L-histidine + D-Fructose <=> Protein histidine + D-Fructose 1-phosphate (R03232, EC 2.7.1.202). Catalysed by fructose PTS system EIIA component: JCQ34_13045; fructose PTS system EIIBC or EIIC component: JCQ34_01815.
- 2-Carboxy-2,5-dihydro-5-oxofuran-2-acetate <=> 3-Carboxy-cis,cis-muconate (R03307, EC 5.5.1.2). Catalysed by 3-carboxy-cis,cis-muconate cycloisomerase: JCQ34_19010.
- 2-Carboxy-2,5-dihydro-5-oxofuran-2-acetate <=> 2-Oxo-2,3-dihydrofuran-5-acetate. 2-Carboxy-2,5-dihydro-5-oxofuran-2-acetate <=> 2-Oxo-2,3-dihydrofuran-5-acetate + CO2 (R03470, EC 4.1.1.44). Catalysed by 4-carboxymuconolactone decarboxylase: pcaC (JCQ34_19000).
- D-Allose 6-phosphate <=> D-Allulose 6-phosphate (R09030, EC 5.3.1.6). Catalysed by ribose 5-phosphate isomerase B: JCQ34_03970, JCQ34_10860.
- 3-Hydroxy-3-(4-methylpent-3-en-1-yl)glutaryl-CoA <=> 7-Methyl-3-oxo-6-octenoyl-CoA. 3-Hydroxy-3-(4-methylpent-3-en-1-yl)glutaryl-CoA <=> 7-Methyl-3-oxo-6-octenoyl-CoA + Acetate (R08090, EC 4.1.3.4). Catalysed by hydroxymethylglutaryl-CoA lyase: JCQ34_02115.
- 7-Methyl-3-oxo-6-octenoyl-CoA <=> 5-Methylhex-4-enoyl-CoA + Acetyl-CoA. 7-Methyl-3-oxo-6-octenoyl-CoA + CoA <=> 5-Methylhex-4-enoyl-CoA + Acetyl-CoA (R08091, EC 2.3.1.16). Catalysed by acetyl-CoA acyltransferase: JCQ34_07975.
- (2E)-5-Methylhexa-2,4-dienoyl-CoA <=> 3-Hydroxy-5-methylhex-4-enoyl-CoA. (2E)-5-Methylhexa-2,4-dienoyl-CoA + H2O <=> 3-Hydroxy-5-methylhex-4-enoyl-CoA (R08093, EC 4.2.1.17). Catalysed by enoyl-CoA hydratase: JCQ34_02365.
- 5-Methyl-3-oxo-4-hexenoyl-CoA <=> 3-Methylcrotonyl-CoA. 5-Methyl-3-oxo-4-hexenoyl-CoA + CoA <=> 3-Methylcrotonyl-CoA + Acetyl-CoA (R08095, EC 2.3.1.16). Catalysed by acetyl-CoA acyltransferase: JCQ34_07975.
- O-Phospho-L-serine <=> 3-Phosphonooxypyruvate. O-Phospho-L-serine + 2-Oxoglutarate <=> 3-Phosphonooxypyruvate + L-Glutamate (R04173, EC 2.6.1.52). Catalysed by phosphoserine aminotransferase: JCQ34_03810.
- 2,3,4,5-Tetrahydrodipicolinate <=> (2S,4S)-4-Hydroxy-2,3,4,5-tetrahydrodipicolinate. 2,3,4,5-Tetrahydrodipicolinate + NAD+ + H2O <=> (2S,4S)-4-Hydroxy-2,3,4,5-tetrahydrodipicolinate + NADH + H+ (R04198, EC 1.17.1.8). Catalysed by 4-hydroxy-tetrahydrodipicolinate reductase: JCQ34_06975.
- 2,3,4,5-Tetrahydrodipicolinate <=> (2S,4S)-4-Hydroxy-2,3,4,5-tetrahydrodipicolinate. 2,3,4,5-Tetrahydrodipicolinate + NADP+ + H2O <=> (2S,4S)-4-Hydroxy-2,3,4,5-tetrahydrodipicolinate + NADPH + H+ (R04199, EC 1.17.1.8). Catalysed by 4-hydroxy-tetrahydrodipicolinate reductase: JCQ34_06975.
- Protoanemonin <=> cis-Acetylacrylate. Protoanemonin + H2O <=> cis-Acetylacrylate (R05510, EC 3.1.1.45). Catalysed by carboxymethylenebutenolidase: JCQ34_15515.
- 2,3,4,5-Tetrahydrodipicolinate <=> N-Succinyl-2-L-amino-6-oxoheptanedioate. Succinyl-CoA + 2,3,4,5-Tetrahydrodipicolinate + H2O <=> CoA + N-Succinyl-2-L-amino-6-oxoheptanedioate (R04365, EC 2.3.1.117). Catalysed by 2,3,4,5-tetrahydropyridine-2,6-dicarboxylate N-succinyltransferase: dapD (JCQ34_12785).
- N-Succinyl-LL-2,6-diaminoheptanedioate <=> N-Succinyl-2-L-amino-6-oxoheptanedioate. N-Succinyl-LL-2,6-diaminoheptanedioate + 2-Oxoglutarate <=> N-Succinyl-2-L-amino-6-oxoheptanedioate + L-Glutamate (R04475, EC 2.6.1.17). Catalysed by acetylornithine/N-succinyldiaminopimelate aminotransferase: JCQ34_07210; N-succinyldiaminopimelate aminotransferase: JCQ34_11295.
- 4-Carboxy-4-hydroxy-2-oxoadipate <=> (1E,3E)-4-Hydroxybuta-1,3-diene-1,2,4-tricarboxylate. 4-Carboxy-4-hydroxy-2-oxoadipate <=> (1E)-4-Oxobut-1-ene-1,2,4-tricarboxylate + H2O (R04478, EC 4.2.1.83). Catalysed by 4-oxalmesaconate hydratase: JCQ34_18950.
- (1E,3E)-4-Hydroxybuta-1,3-diene-1,2,4-tricarboxylate <=> (1E)-4-Oxobut-1-ene-1,2,4-tricarboxylate. (1E)-4-Oxobut-1-ene-1,2,4-tricarboxylate <=> (1E,3E)-4-Hydroxybuta-1,3-diene-1,2,4-tricarboxylate (R07839, EC 5.3.2.8). Catalysed by 4-oxalomesaconate tautomerase: JCQ34_19085.
- cis-4-Carboxymethylenebut-2-en-4-olide <=> 2-Maleylacetate. cis-4-Carboxymethylenebut-2-en-4-olide + H2O <=> 2-Maleylacetate (R03893, EC 3.1.1.45). Catalysed by carboxymethylenebutenolidase: JCQ34_15515.
- 3-Sulfocatechol <=> 2-Hydroxymuconate. 3-Sulfocatechol + Oxygen + H2O <=> 2-Hydroxymuconate + Sulfite (R07795, EC 1.13.11.2). Catalysed by catechol 2,3-dioxygenase: JCQ34_11200.
- Chloroacetaldehyde <=> Chloroacetic acid. Chloroacetaldehyde + NAD+ + H2O <=> Chloroacetic acid + NADH + H+ (R05286, EC 1.2.1.3). Catalysed by aldehyde dehydrogenase (NAD+): JCQ34_00495.
- Chloroacetic acid <=> Glycolate. Chloroacetic acid + H2O <=> Glycolate + Hydrochloric acid (R05287, EC 3.8.1.2). Catalysed by 2-haloacid dehalogenase: JCQ34_04970, JCQ34_15100.
- trans-3-Chloro-2-propene-1-ol <=> trans-3-Chloroallyl aldehyde. trans-3-Chloro-2-propene-1-ol + NAD+ <=> trans-3-Chloroallyl aldehyde + NADH + H+ (R05233, EC 1.1.1.1). Catalysed by alcohol dehydrogenase: JCQ34_08410; alcohol dehydrogenase, propanol-preferring: JCQ34_08800, JCQ34_12075, adhP, JCQ34_16745.
- trans-3-Chloroallyl aldehyde <=> trans-3-Chloroacrylic acid. trans-3-Chloroallyl aldehyde + H2O <=> trans-3-Chloroacrylic acid + 2 H+ (R05237, EC 1.2.1.3). Catalysed by aldehyde dehydrogenase (NAD+): JCQ34_00495.
- cis-3-Chloro-2-propene-1-ol <=> cis-3-Chloroallyl aldehyde. cis-3-Chloro-2-propene-1-ol + NAD+ <=> cis-3-Chloroallyl aldehyde + NADH + H+ (R05234, EC 1.1.1.1). Catalysed by alcohol dehydrogenase: JCQ34_08410; alcohol dehydrogenase, propanol-preferring: JCQ34_08800, JCQ34_12075, adhP, JCQ34_16745.
- cis-3-Chloroallyl aldehyde <=> cis-3-Chloroacrylic acid. cis-3-Chloroallyl aldehyde + H2O <=> cis-3-Chloroacrylic acid + 2 H+ (R05238, EC 1.2.1.3). Catalysed by aldehyde dehydrogenase (NAD+): JCQ34_00495.
- 3-Vinylcatechol <=> 2-Hydroxy-6-oxoocta-2,4,7-trienoate. 3-Vinylcatechol + Oxygen <=> 2-Hydroxy-6-oxoocta-2,4,7-trienoate (R05404, EC 1.13.11.2). Catalysed by catechol 2,3-dioxygenase: JCQ34_11200.
- 2-Hydroxy-6-oxoocta-2,4,7-trienoate <=> 2-Hydroxy-2,4-pentadienoate + Acrylic acid. 2-Hydroxy-6-oxoocta-2,4,7-trienoate + H2O <=> 2-Hydroxy-2,4-pentadienoate + Acrylic acid (R05362, EC 3.7.1.9). Catalysed by 2-hydroxymuconate-semialdehyde hydrolase: JCQ34_20720.
- Benzoylacetyl-CoA <=> Benzoyl-CoA. Benzoylacetyl-CoA + CoA <=> Benzoyl-CoA + Acetyl-CoA (R05506, EC 2.3.1.16). Catalysed by acetyl-CoA acyltransferase: JCQ34_07975.
- Phenylpropanoate <=> cis-3-(Carboxy-ethyl)-3,5-cyclo-hexadiene-1,2-diol. Phenylpropanoate + Oxygen + NADH + H+ <=> cis-3-(Carboxy-ethyl)-3,5-cyclo-hexadiene-1,2-diol + NAD+ (R06782, EC 1.14.12.19). Catalysed by 3-phenylpropionate/trans-cinnamate dioxygenase ferredoxin reductase component: JCQ34_00485, JCQ34_06095, JCQ34_08310; 3-phenylpropionate/trans-cinnamate dioxygenase ferredoxin component: JCQ34_09225.
- 4-Chlorocatechol <=> 3-Chloro-cis,cis-muconate. 4-Chlorocatechol + Oxygen <=> 3-Chloro-cis,cis-muconate (R04258, EC 1.13.11.1). Catalysed by catechol 1,2-dioxygenase: catA.
- 4-Chlorocatechol <=> 5-Chloro-2-hydroxymuconic semialdehyde. 4-Chlorocatechol + Oxygen <=> 5-Chloro-2-hydroxymuconic semialdehyde (R05406, EC 1.13.11.2). Catalysed by catechol 2,3-dioxygenase: JCQ34_11200.
- cis-2-Chloro-4-carboxymethylenebut-2-en-1,4-olide <=> 2-Chloromaleylacetate. cis-2-Chloro-4-carboxymethylenebut-2-en-1,4-olide + H2O <=> 2-Chloromaleylacetate (R05511, EC 3.1.1.45). Catalysed by carboxymethylenebutenolidase: JCQ34_15515.
- trans-4-Carboxymethylenebut-2-en-4-olide <=> 2-Maleylacetate. trans-4-Carboxymethylenebut-2-en-4-olide + H2O <=> 2-Maleylacetate (R06838, EC 3.1.1.45). Catalysed by carboxymethylenebutenolidase: JCQ34_15515.
- Urea-1-carboxylate <=> CO2. Urea-1-carboxylate + H2O <=> 2 CO2 + 2 Ammonia (R00005, EC 3.5.1.54). Catalysed by allophanate hydrolase: atzF (JCQ34_01140).
- D-Mannonate <=> 2-Dehydro-3-deoxy-D-gluconate. D-Mannonate <=> 2-Dehydro-3-deoxy-D-gluconate + H2O (R05606, EC 4.2.1.8). Catalysed by mannonate dehydratase: JCQ34_01510, JCQ34_03085.
- Ferulate <=> Feruloyl-CoA. Ferulate + CoA + ATP <=> Feruloyl-CoA + Products of ATP breakdown (R05744, EC 6.2.1.34). Catalysed by trans-feruloyl-CoA synthase: menE (JCQ34_01560), JCQ34_06925.
- 2,5-Dichloro-carboxymethylenebut-2-en-4-olide <=> 2,5-Dichloro-4-oxohex-2-enedioate. 2,5-Dichloro-carboxymethylenebut-2-en-4-olide + H2O <=> 2,5-Dichloro-4-oxohex-2-enedioate (R06835, EC 3.1.1.45). Catalysed by carboxymethylenebutenolidase: JCQ34_15515.
- 1-Hydroxymethylnaphthalene <=> 1-Naphthaldehyde. 1-Hydroxymethylnaphthalene + NAD+ <=> 1-Naphthaldehyde + NADH + H+ (R06917, EC 1.1.1.1). Catalysed by alcohol dehydrogenase: JCQ34_08410; alcohol dehydrogenase, propanol-preferring: JCQ34_08800, JCQ34_12075, adhP, JCQ34_16745.
- (2-Naphthyl)methanol <=> 2-Naphthaldehyde. (2-Naphthyl)methanol + NAD+ <=> 2-Naphthaldehyde + NADH + H+ (R06927, EC 1.1.1.1). Catalysed by alcohol dehydrogenase: JCQ34_08410; alcohol dehydrogenase, propanol-preferring: JCQ34_08800, JCQ34_12075, adhP, JCQ34_16745.
- 2-Phenylacetamide <=> Phenylacetic acid. 2-Phenylacetamide + H2O <=> Phenylacetic acid + Ammonia (R02540, EC 3.5.1.4). Catalysed by amidase: JCQ34_00250, JCQ34_00940.
- Benzamide <=> Benzoate. Benzamide + H2O <=> Benzoate + Ammonia (R05590, EC 3.5.1.4). Catalysed by amidase: JCQ34_00250, JCQ34_00940.
- Trinitrotoluene <=> 4-Hydroxylamino-2,6-dinitrotoluene. Trinitrotoluene + 2 NADPH + 2 H+ <=> 4-Hydroxylamino-2,6-dinitrotoluene + 2 NADP+ + H2O (R08014, EC 1.-.-.-). Catalysed by N-ethylmaleimide reductase: JCQ34_04185.
- Trinitrotoluene <=> 4-Hydroxylamino-2,6-dinitrotoluene. Trinitrotoluene + 2 NADH + 2 H+ <=> 4-Hydroxylamino-2,6-dinitrotoluene + 2 NAD+ + H2O (R08017, EC 1.-.-.-). Catalysed by N-ethylmaleimide reductase: JCQ34_04185.
- Trinitrotoluene <=> 2-Hydroxylamino-4,6-dinitrotoluene. Trinitrotoluene + 2 NADH + 2 H+ <=> 2-Hydroxylamino-4,6-dinitrotoluene + 2 NAD+ + H2O (R08042, EC 1.-.-.-). Catalysed by N-ethylmaleimide reductase: JCQ34_04185.
- 2-Fluorobenzoate <=> 2-Fluorocyclohexadiene-cis,cis-1,2-diol-1-carboxylate. 2-Fluorobenzoate + NADH + H+ + Oxygen <=> 2-Fluorocyclohexadiene-cis,cis-1,2-diol-1-carboxylate + NAD+ (R08100, EC 1.14.12.10). Catalysed by benzoate/toluate 1,2-dioxygenase subunit alpha: benA; benzoate/toluate 1,2-dioxygenase subunit beta: benB.
- 2-Fluorobenzoate <=> 6-Fluorocyclohexadiene-cis,cis-1,2-diol-1-carboxylate. 2-Fluorobenzoate + NADH + H+ + Oxygen <=> 6-Fluorocyclohexadiene-cis,cis-1,2-diol-1-carboxylate + NAD+ (R08101, EC 1.14.12.10). Catalysed by benzoate/toluate 1,2-dioxygenase subunit alpha: benA; benzoate/toluate 1,2-dioxygenase subunit beta: benB.
- 3-Fluorocatechol <=> 2-Fluoro-cis,cis-muconate. 3-Fluorocatechol + Oxygen <=> 2-Fluoro-cis,cis-muconate (R08114, EC 1.13.11.1). Catalysed by catechol 1,2-dioxygenase: catA.
- 5-Fluoromuconolactone <=> 2-Maleylacetate. 5-Fluoromuconolactone + H2O <=> 2-Maleylacetate + Hydrofluoric acid (R08120, EC 3.1.1.45). Catalysed by carboxymethylenebutenolidase: JCQ34_15515.
- 4-Fluorocatechol <=> 3-Fluoro-cis,cis-muconate. 4-Fluorocatechol + Oxygen <=> 3-Fluoro-cis,cis-muconate (R08115, EC 1.13.11.1). Catalysed by catechol 1,2-dioxygenase: catA.
- 4-Fluoromuconolactone <=> 2-Maleylacetate. 4-Fluoromuconolactone + H2O <=> 2-Maleylacetate + Hydrofluoric acid (R08121, EC 3.1.1.45). Catalysed by carboxymethylenebutenolidase: JCQ34_15515.
- 3-Fluorobenzoate <=> 3-Fluorocyclohexadiene-cis,cis-1,2-diol-1-carboxylate. 3-Fluorobenzoate + NADH + Oxygen + H+ <=> 3-Fluorocyclohexadiene-cis,cis-1,2-diol-1-carboxylate + NAD+ (R08108, EC 1.14.12.10). Catalysed by benzoate/toluate 1,2-dioxygenase subunit alpha: benA; benzoate/toluate 1,2-dioxygenase subunit beta: benB.
- 3-Fluorocyclohexadiene-cis,cis-1,2-diol-1-carboxylate <=> 3-Fluorocatechol. 3-Fluorocyclohexadiene-cis,cis-1,2-diol-1-carboxylate + NAD+ <=> 3-Fluorocatechol + NADH + CO2 + H+ (R08111, EC 1.3.1.25). Catalysed by dihydroxycyclohexadiene carboxylate dehydrogenase: JCQ34_18045.
- 3-Fluorobenzoate <=> 5-Fluorocyclohexadiene-cis,cis-1,2-diol-1-carboxylate. 3-Fluorobenzoate + NADH + H+ + Oxygen <=> 5-Fluorocyclohexadiene-cis,cis-1,2-diol-1-carboxylate + NAD+ (R08109, EC 1.14.12.10). Catalysed by benzoate/toluate 1,2-dioxygenase subunit alpha: benA; benzoate/toluate 1,2-dioxygenase subunit beta: benB.
- 5-Fluorocyclohexadiene-cis,cis-1,2-diol-1-carboxylate <=> 4-Fluorocatechol. 5-Fluorocyclohexadiene-cis,cis-1,2-diol-1-carboxylate + NAD+ <=> 4-Fluorocatechol + NADH + CO2 + H+ (R08112, EC 1.3.1.25). Catalysed by dihydroxycyclohexadiene carboxylate dehydrogenase: JCQ34_18045.
- 4-Fluorobenzoate <=> 4-Fluorocyclohexadiene-cis,cis-1,2-diol-1-carboxylate. 4-Fluorobenzoate + NADH + H+ + Oxygen <=> 4-Fluorocyclohexadiene-cis,cis-1,2-diol-1-carboxylate + NAD+ (R08110, EC 1.14.12.10). Catalysed by benzoate/toluate 1,2-dioxygenase subunit alpha: benA; benzoate/toluate 1,2-dioxygenase subunit beta: benB.
- 4-Fluorocyclohexadiene-cis,cis-1,2-diol-1-carboxylate <=> 4-Fluorocatechol. 4-Fluorocyclohexadiene-cis,cis-1,2-diol-1-carboxylate + NAD+ <=> 4-Fluorocatechol + NADH + CO2 + H+ (R08113, EC 1.3.1.25). Catalysed by dihydroxycyclohexadiene carboxylate dehydrogenase: JCQ34_18045.
- L-Fucose <=> L-Fucono-1,5-lactone. L-Fucose + NAD+ <=> L-Fucono-1,5-lactone + NADH + H+ (R08926, EC 1.1.1.122). Catalysed by D-threo-aldose 1-dehydrogenase: JCQ34_04325.
- L-Fuconate <=> 2-Dehydro-3-deoxy-L-fuconate. L-Fuconate <=> 2-Dehydro-3-deoxy-L-fuconate + H2O (R03688, EC 4.2.1.68). Catalysed by L-fuconate dehydratase: JCQ34_04340.
- Tetrachlorocatechol <=> Tetrachloro-cis,cis-muconate. Tetrachlorocatechol + Oxygen <=> Tetrachloro-cis,cis-muconate (R09134, EC 1.13.11.1). Catalysed by catechol 1,2-dioxygenase: catA.
- 2,3,5-Trichlorodienelactone <=> 2,3,5-Trichloromaleylacetate. 2,3,5-Trichlorodienelactone + H2O <=> 2,3,5-Trichloromaleylacetate (R09136, EC 3.1.1.45). Catalysed by carboxymethylenebutenolidase: JCQ34_15515.
- 3-Chloro-2-methyldienelactone <=> 3-Chloro-2-methylmaleylacetate. 3-Chloro-2-methyldienelactone + H2O <=> 3-Chloro-2-methylmaleylacetate (R09220, EC 3.1.1.45). Catalysed by carboxymethylenebutenolidase: JCQ34_15515.
- 2-Chloro-5-methyl-cis-dienelactone <=> 2-Chloro-5-methylmaleylacetate. 2-Chloro-5-methyl-cis-dienelactone + H2O <=> 2-Chloro-5-methylmaleylacetate (R09222, EC 3.1.1.45). Catalysed by carboxymethylenebutenolidase: JCQ34_15515.
- 3-O-Methylgallate <=> Gallate. 3-O-Methylgallate + Tetrahydrofolate <=> Gallate + 5-Methyltetrahydrofolate (R09271, EC 2.1.1.341). Catalysed by vanillate/3-O-methylgallate O-demethylase: JCQ34_19080, JCQ34_19110.
- 1D-chiro-Inositol <=> 1-Keto-D-chiro-inositol. 1D-chiro-Inositol + NAD+ <=> 1-Keto-D-chiro-inositol + NADH + H+ (R09951, EC 1.1.1.369). Catalysed by myo-inositol 2-dehydrogenase / D-chiro-inositol 1-dehydrogenase: JCQ34_04035, JCQ34_04435.
- Methanesulfonic acid <=> Sulfite. Methanesulfonic acid + Reduced FMN + Oxygen <=> FMN + Sulfite + H2O + Formaldehyde (R10206, EC 1.14.14.34, 1.14.14.5). Catalysed by FMN reductase: JCQ34_19250.
- cis-4-Hydroxycyclohexane-1-carboxylate <=> 4-Oxocyclohexanecarboxylate. cis-4-Hydroxycyclohexane-1-carboxylate + NAD+ <=> 4-Oxocyclohexanecarboxylate + NADH + H+ (R13283, EC 1.1.1.438). Catalysed by cis-4-hydroxycyclohexanecarboxylate dehydrogenase: JCQ34_08350.
- 4-Oxocyclohexanecarboxylate <=> 4-Oxocyclohex-2-ene-1-carboxylate. 4-Oxocyclohexanecarboxylate + Oxygen <=> 4-Oxocyclohex-2-ene-1-carboxylate + Hydrogen peroxide (R13285, EC 1.17.3.5). Catalysed by 4-oxocyclohexanecarboxylate 2-dehydrogenase: JCQ34_08330.
- 3,24-Dioxocholest-4-en-26-oyl-CoA <=> 3-Oxochol-4-en-24-oyl-CoA. 3,24-Dioxocholest-4-en-26-oyl-CoA + CoA <=> 3-Oxochol-4-en-24-oyl-CoA + Propanoyl-CoA (R13467, EC 2.3.1.16). Catalysed by acetyl-CoA acyltransferase: JCQ34_07975.
- 3,22-Dioxochol-4-en-24-oyl-CoA <=> 3-Oxopregnene-20-carboxyl-CoA. 3,22-Dioxochol-4-en-24-oyl-CoA + CoA <=> 3-Oxopregnene-20-carboxyl-CoA + Acetyl-CoA (R13471, EC 2.3.1.16). Catalysed by acetyl-CoA acyltransferase: JCQ34_07975.
- 3-[(3aS,4S,5R,7aS)-5-Hydroxy-7a-methyl-1-oxooctahydro-1H-inden-4-yl]-3-oxopropanoyl-CoA <=> (3aS,4S,5R,7aS)-5-Hydroxy-7a-methyl-1-oxooctahydro-1H-indene-4-carboxyl-CoA + Acetyl-CoA. 3-[(3aS,4S,5R,7aS)-5-Hydroxy-7a-methyl-1-oxooctahydro-1H-inden-4-yl]-3-oxopropanoyl-CoA + CoA <=> (3aS,4S,5R,7aS)-5-Hydroxy-7a-methyl-1-oxooctahydro-1H-indene-4-carboxyl-CoA + Acetyl-CoA (R13479, EC 2.3.1.16). Catalysed by acetyl-CoA acyltransferase: JCQ34_07975.
- 9-Carboxy-6-methyl-3,7-dioxononanoyl-CoA <=> 7-Carboxy-4-methyl-5-oxoheptanoyl-CoA. 9-Carboxy-6-methyl-3,7-dioxononanoyl-CoA + CoA <=> 7-Carboxy-4-methyl-5-oxoheptanoyl-CoA + Acetyl-CoA (R13483, EC 2.3.1.16). Catalysed by acetyl-CoA acyltransferase: JCQ34_07975.
- Guanidine <=> Carboxyguanidine. ATP + Guanidine + HCO3- <=> ADP + Orthophosphate + Carboxyguanidine (R13626, EC 6.3.4.26). Catalysed by urea/guanidine carboxylase: uca (JCQ34_01135).
- Carboxyguanidine <=> Urea-1-carboxylate. Carboxyguanidine + H2O <=> Urea-1-carboxylate + Ammonia (R13628, EC 3.5.1.140). Catalysed by carboxyguanidine deiminase: JCQ34_01125; carboxyguanidine deiminase: JCQ34_01130.

## Other genes on the map
- JCQ34_04335: RbsD/FucU family protein [K02431; EC 5.1.3.29]
- sfnG (JCQ34_02530): dimethyl sulfone monooxygenase SfnG [K17228; EC 1.14.14.35]
- JCQ34_08720: glucose 1-dehydrogenase [K22969; EC 1.1.1.47]
- JCQ34_08305: cytochrome P450 [K27672; EC 1.14.15.40]

## Modules complete in this genome
- Pentose phosphate pathway (Pentose phosphate cycle) (M00004)
- Pentose phosphate pathway, oxidative phase, glucose-6P => ribulose-5P (M00006)
- Pentose phosphate pathway, non-oxidative phase, fructose-6P => ribose-5P (M00007)
- Dissimilatory nitrate reduction, nitrate => ammonia (M00530)
- Benzoate degradation, benzoate => catechol / methylbenzoate => methylcatechol (M00551)
- Phosphate acetyltransferase-acetate kinase pathway, acetyl-CoA => acetate (M00579)
- Methylcitrate cycle (M00982)
